GCF_001718695.1 (allons42/eBiota): Alanine and Aspartate Metabolism
Organism: an organism or community that the file does not name
11 reactions and 18 genes.
The model file names no subsystems; reactions are grouped by the subsystem or pathway that their identifiers have in BiGG, VMH, KEGG or MetaCyc, so a group may be only a fragment of its pathway.

- L-Alanine ⇌ D-Alanine in the cytosol. Alanine racemase (EC 5.1.1.1), encoded by WP_060235038.1.
- D-Alanine + FAD + H2O → FADH2 + Ammonium + Pyruvate in the cytosol. D-Amino acid dehydrogenase (EC 1.4.99.1), encoded by WP_060234573.1 or WP_069238682.1.
- 2-Oxoglutarate + L-Alanine ⇌ L-Glutamate + Pyruvate in the cytosol. L-alanine transaminase (EC 2.6.1.2), encoded by WP_042584181.1 or WP_059535932.1 or WP_069240517.1.
- 2-Oxoglutarate + L-Aspartate ⇌ L-Glutamate + Oxaloacetate in the cytosol. Aspartate transaminase (EC 2.6.1.1), encoded by WP_059497745.1 or WP_059535932.1 or WP_069238614.1 or WP_069240108.1 or WP_069240631.1 or WP_080484452.1.
- L-Alanine + Oxaloacetate ⇌ L-Aspartate + Pyruvate in the cytosol. E L-alanine-alpha-keto acid aminotransferase (EC 2.6.1.12), encoded by WP_069239010.1.
- L-Aspartate + ATP + L-Glutamine + H2O → AMP + L-Asparagine + L-Glutamate + H+ + Diphosphate in the cytosol. Asparagine synthase (glutamine-hydrolysing) (EC 6.3.5.4), encoded by WP_069240369.1.
- L-Asparagine + H2O → L-Aspartate + Ammonium in the cytosol. L-asparaginase (EC 3.5.1.38), encoded by WP_060233208.1 or WP_069238698.1.
- L-Aspartate + H2O + O2 → Hydrogen peroxide + Ammonium + Oxaloacetate in the cytosol. L-aspartate oxidase (EC 1.4.3.2), encoded by WP_060232250.1.
- L-Aspartate → Fumarate + Ammonium in the cytosol. L-aspartase (EC 4.3.1.1), encoded by WP_069240091.1.
- 4-Phospho-L-aspartate + H+ + NADPH → L-Aspartate 4-semialdehyde + NADP+ + Phosphate in the cytosol. Aspartate semialdehyde dehydrogenase  irreversible (EC 1.2.1.11), encoded by WP_010099623.1.
- L-Asparagine + H2O → L-Aspartate + Ammonium in the periplasm. L-asparaginase (EC 3.5.1.38), encoded by WP_069238698.1.